Benzoate degradation in Escherichia coli MP021017 3
Subsystem of AGORA2 Escherichia coli MP021017 3, a genome-scale metabolic model of Escherichia coli MP021017 3, version 2.01. It holds 3 reactions and 2 genes.

1. 3-oxoadipyl-CoA thiolase, EC 2.3.1.174
   CoA + 3-Oxoadipyl-CoA → Acetyl-CoA + Succinyl-CoA  (cytosol)

2. 1,2-dihydrodihydroxybenzoate dehydrogenase, EC 1.3.1.25
   cis-1,2-dihydroxycyclohexa-3,5-diene-1-carboxylate + NAD+ → Catechol + CO2 + H+ + NADH  (cytosol)
   Genes: WP_000347657.1
   MetaNetX MNXR989

3. benzoylformate carboxy-lyase
   Benzoylformate + H+ ⇌ Benzaldehyde + CO2  (cytosol)
   Genes: ECMP0210173_RS11020

Genes: WP_000347657.1, ECMP0210173_RS11020